AGORA2 Staphylococcus aureus M0279: Glycine, serine, alanine, and threonine metabolism
Organism: Staphylococcus aureus M0279
22 reactions and 23 genes.

1. aspartate kinase, irreversible
   L-aspartate + ATP → 4-Phospho-L-aspartate + ADP  (cytosol)
   Genes: 1224926.3.792.peg or 1224926.3.857.peg

2. aspartate-semialdehyde dehydrogenase, EC 1.2.1.11
   L-Aspartate 4-semialdehyde + Nicotinamide adenine dinucleotide phosphate + hydrogenphosphate ⇌ 4-Phospho-L-aspartate + proton + Nicotinamide adenine dinucleotide phosphate - reduced  (cytosol)
   Genes: 1224926.3.858_2.peg

3. choline dehydrogenase, EC 1.1.1.-, 1.1.1.1
   Choline + Nicotinamide adenine dinucleotide → betaine aldehyde + proton + Nicotinamide adenine dinucleotide - reduced  (cytosol)
   Genes: B959_RS14630

4. betaine-aldehyde dehydrogenase, EC 1.2.1.8
   betaine aldehyde + Water + Nicotinamide adenine dinucleotide → glycine betaine + 2 proton + Nicotinamide adenine dinucleotide - reduced  (cytosol)
   Genes: B959_RS14635

5. betaine-aldehyde dehydrogenase, EC 1.2.1.8
   betaine aldehyde + Water + Nicotinamide adenine dinucleotide phosphate → glycine betaine + 2 proton + Nicotinamide adenine dinucleotide phosphate - reduced  (cytosol)
   Genes: B959_RS14635

6. glycerate dehydrogenase, EC 1.1.1.29
   proton + 3-hydroxypyruvate + Nicotinamide adenine dinucleotide - reduced ⇌ D-glycerate + Nicotinamide adenine dinucleotide  (cytosol)
   Genes: B959_RS13135 or B959_RS06075

7. Glycerate dehydrogenase (NADP), EC 1.1.1.79, 1.1.1.81
   proton + 3-hydroxypyruvate + Nicotinamide adenine dinucleotide phosphate - reduced ⇌ D-glycerate + Nicotinamide adenine dinucleotide phosphate  (cytosol)
   Genes: B959_RS13135 or B959_RS06075

8. homoserine dehydrogenase (NADH), EC 1.1.1.3
   L-homoserine + Nicotinamide adenine dinucleotide ⇌ L-Aspartate 4-semialdehyde + proton + Nicotinamide adenine dinucleotide - reduced  (cytosol)
   Genes: 1224926.3.793.peg

9. homoserine dehydrogenase (NADPH), EC 1.1.1.3
   L-homoserine + Nicotinamide adenine dinucleotide phosphate ⇌ L-Aspartate 4-semialdehyde + proton + Nicotinamide adenine dinucleotide phosphate - reduced  (cytosol)
   Genes: 1224926.3.793.peg

10. homoserine kinase, EC 2.7.1.39
   ATP + L-homoserine → ADP + proton + O-phosphonato-L-homoserine(2-)  (cytosol)
   Genes: 1224926.3.795_6.peg

11. Threonine Synthase, EC 4.2.3.1
   Water + O-phosphonato-L-homoserine(2-) → hydrogenphosphate + L-threonine  (cytosol)
   Genes: 1224926.3.794.peg

12. Threonine aldolase
   L-threonine → Acetaldehyde + Glycine  (cytosol)
   Genes: 1224926.3.781.peg

13. glycine-cleavage complex, EC 1.4.4.2
   Glycine + proton + Lipoylprotein → S-Aminomethyldihydrolipoylprotein + Carbon dioxide  (cytosol)
   Genes: B959_RS09350 or B959_RS09355

14. glycine cleavage complex, EC 2.1.2.10
   S-Aminomethyldihydrolipoylprotein + 5,6,7,8-Tetrahydrofolate → Dihydrolipolprotein + 5,10-Methylenetetrahydrofolate + Ammonium  (cytosol)
   Genes: B959_RS09360 and B959_RS05590

15. glycine-cleavage complex, EC 1.8.1.4
   Dihydrolipolprotein + Nicotinamide adenine dinucleotide → proton + Lipoylprotein + Nicotinamide adenine dinucleotide - reduced  (cytosol)
   Genes: (unknown gene and B959_RS05590) or (B959_RS05590 and B959_RS09355 and B959_RS09350)

16. Glycine Hydroxymethyltransferase, Reversible, EC 2.1.2.1
   L-serine + 5,6,7,8-Tetrahydrofolate ⇌ Glycine + Water + 5,10-Methylenetetrahydrofolate  (cytosol)
   Genes: 1224926.3.1617.peg

17. glycine C-acetyltransferase irreversible
   Acetyl-CoA + Glycine → L-2-amino-3-oxobutanoic acid + Coenzyme A  (cytosol)
   Genes: 1224926.3.41_4.peg

18. L-threonine dehydrogenase, EC 1.1.1.103
   Nicotinamide adenine dinucleotide + L-threonine → L-2-amino-3-oxobutanoic acid + proton + Nicotinamide adenine dinucleotide - reduced  (cytosol)
   Genes: 1224926.3.44.peg

19. L-Threonine Deaminase, EC 4.3.1.19
   L-threonine → 2-Oxobutanoate + Ammonium  (cytosol)
   Genes: 1224926.3.1564_3.peg or 1224926.3.900_2.peg

20. 3-Phospho-D-glycerateNAD+ 2-oxidoreductase, EC 1.1.1.95
   3-Phospho-D-glycerate + Nicotinamide adenine dinucleotide ⇌ 3-phosphonatooxypyruvate(3-) + proton + Nicotinamide adenine dinucleotide - reduced  (cytosol)
   Genes: B959_RS10255

21. Phosphoserine Transaminase, EC 2.6.1.52
   3-phosphonatooxypyruvate(3-) + L-glutamate → 2-Oxoglutarate + O-Phospho-L-serine  (cytosol)
   Genes: 1224926.3.1245_3.peg

22. Phosphoserine Phosphatase (L-Serine), EC 3.1.3.3
   Water + O-Phospho-L-serine → hydrogenphosphate + L-serine  (cytosol)
   Genes: 1224926.3.1247_4.peg

Genes: 1224926.3.858_2.peg, 1224926.3.792.peg, 1224926.3.857.peg, B959_RS14635, B959_RS14630, B959_RS09350, B959_RS09355, B959_RS09360, B959_RS05590, 1224926.3.1617.peg, 1224926.3.41_4.peg, B959_RS13135, B959_RS06075, 1224926.3.793.peg, 1224926.3.795_6.peg, B959_RS10255, 1224926.3.1245_3.peg, 1224926.3.1247_4.peg, 1224926.3.781.peg, 1224926.3.44.peg, 1224926.3.1564_3.peg, 1224926.3.900_2.peg, 1224926.3.794.peg